Cardiolipin Biosynthesis CL(18:4(6Z,9Z,12Z,15Z)/14:0/18:1(9Z)/20:2(11Z,14Z)) (SMP0659447)

Organism: Rattus norvegicus
Category: Metabolite Pathway / Metabolic
Propagated by homology from SMP0218914

Summary:
Cardiolipin (CL) is an important component of the inner mitochondrial membrane where it constitutes about 20% of the total lipid composition. It is essential for the optimal function of numerous enzymes that are involved in mitochondrial energy metabolism (Wikipedia). Cardiolipin biosynthesis occurs mainly in the mitochondria, but there also exists an alternative synthesis route for CDP-diacylglycerol that takes place in the endoplasmic reticulum. This second route may supplement this pathway. All membrane-localized enzymes are coloured dark green in the image. First, dihydroxyacetone phosphate (or glycerone phosphate) from glycolysis is used by the cytosolic enzyme glycerol-3-phosphate dehydrogenase [NAD(+)] to synthesize sn-glycerol 3-phosphate. Second, the mitochondrial outer membrane enzyme glycerol-3-phosphate acyltransferase esterifies an acyl-group to the sn-1 position of sn-glycerol 3-phosphate to form 1-acyl-sn-glycerol 3-phosphate (lysophosphatidic acid or LPA). Third, the enzyme 1-acyl-sn-glycerol-3-phosphate acyltransferase converts LPA into phosphatidic acid (PA or 1,2-diacyl-sn-glycerol 3-phosphate) by esterifying an acyl-group to the sn-2 position of the glycerol backbone. PA is then transferred to the inner mitochondrial membrane to continue cardiolipin synthesis. Fourth, magnesium-dependent phosphatidate cytidylyltransferase catalyzes the conversion of PA into CDP-diacylglycerol. Fifth, CDP-diacylglycerol--glycerol-3-phosphate 3-phosphatidyltransferase synthesizes phosphatidylglycerophosphate (PGP). Sixth, phosphatidylglycerophosphatase and protein-tyrosine phosphatase dephosphorylates PGP to form phosphatidylglycerol (PG). Last, cardiolipin synthase catalyzes the synthesis of cardiolipin by transferring a phosphatidyl group from a second CDP-diacylglycerol to PG. It requires a divalent metal cation cofactor.

References:
PMID 15057822, PMID 22673903, PMID 15489334, PMID 15632090